Pantothenate and CoA biosynthesis in Prevotella dentalis DSM 3688
Subsystem of 908937.9 (emmamglass/PATHGENN), a genome-scale metabolic model of Prevotella dentalis DSM 3688. It holds 10 reactions and 8 genes.
The model file names no subsystems; reactions are grouped by the subsystem or pathway that their identifiers have in BiGG, VMH, KEGG or MetaCyc, so a group may be only a fragment of its pathway.
Identifiers like pdt:Prede_0815 are KEGG genes, often of other species, which seem to stand in for this genome's matching genes.

1. Acetolactate Synthase (rxn33164_c), EC 2.2.1.6
   2 Pyruvate + H+ -> CO2 + ALCTT  (cytosol)
   Genes: pdt:Prede_0815 or pdt:Prede_0816

2. 2,3-Dihydroxy-3-Methylbutanoate:Nadp+ Oxidoreductase (Isomerizing) (rxn33637_c), EC 1.1.1.86
   NADPH + ALCTT + H+ <-> NADP + 2,3-Dihydroxy-isovalerate  (cytosol)
   Genes: pdt:Prede_0813

3. 2,3-Dihydroxy-3-methylbutanoate hydro-lyase (rxn32553_c), EC 4.2.1.9
   2,3-Dihydroxy-isovalerate -> H2O + 3-Methyl-2-oxobutanoate  (cytosol)
   Genes: pdt:Prede_0817

4. CoA:apo-[acyl-carrier-protein] pantetheinephosphotransferase (rxn06023_c), EC 2.7.8.-, 2.7.8.7
   apo-ACP + CoA <-> Adenosine 3-5-bisphosphate + ACP  (cytosol)
   Genes: pdt:Prede_0424

5. ATP:pantothenate 4'-phosphotransferase (rxn02128_c), EC 2.7.1.33, 2.7.1.34
   Pantetheine + ATP <-> Phosphopantetheine + ADP + H+  (cytosol)
   Genes: pdt:Prede_2306

6. Pantetheine-Phosphate Adenylyltransferase (rxn32643_c), EC 2.7.7.3
   Phosphopantetheine + ATP -> Dephospho-CoA + PPi  (cytosol)
   Genes: pdt:Prede_1474

7. Dephospho-Coa Kinase (rxn33067_c), EC 2.7.1.24
   ATP + Dephospho-CoA -> ADP + CoA + H+  (cytosol)
   Genes: pdt:Prede_1602

8. ATP:pantothenate 4'-phosphotransferase (rxn12510_c), EC 2.7.1.33
   PAN + ATP <-> 4-phosphopantothenate + ADP + H+  (cytosol)
   Genes: pdt:Prede_2306

9. ATP:pantothenate 4'-phosphotransferase (rxn03047_c), EC 2.7.1.33
   N-Pantothenoylcysteine + ATP <-> (R)-4'-Phosphopantothenoyl-L-cysteine + ADP + H+  (cytosol)
   Genes: pdt:Prede_2306

10. N-[(R)-4'-Phosphopantothenoyl]-L-cysteine carboxy-lyase (rxn02341_c), EC 4.1.1.36
   (R)-4'-Phosphopantothenoyl-L-cysteine + H+ -> CO2 + Phosphopantetheine  (cytosol)